A KEGG organism pathway
Organism: Marinobacter sp. MMG032 (Prokaryotes > Bacteria > other Gammaproteobacteria > Marinobacter)
The steps and any description are KEGG's general ones. This genome's genes are matched to them by orthology.
Only part of this genome's gene assignments is listed here.

Reactions
* Urea => CO2. Urea + H2O <=> CO2 + 2 Ammonia (R00131, EC 3.5.1.5). Catalysed by urease subunit alpha: ureC (ABNF92_14895); urease subunit gamma: ureA (ABNF92_14885).
* Urea => HCO3-. Urea + 2 H2O <=> HCO3- + 2 Ammonia (R13420, EC 3.5.1.5). Catalysed by urease subunit alpha: ureC; urease subunit gamma: ureA.
* Carboxyguanidine + H2O <=> Urea-1-carboxylate + Ammonia (R13628, EC 3.5.1.140). Catalysed by carboxyguanidine deiminase: ABNF92_13390.

Name of this pathway: Atrazine degradation - Marinobacter sp. MMG032
KEGG pathway mamm00791
Class: Metabolism > Xenobiotics biodegradation and metabolism
